Tryptophan metabolism in an organism or community that the file does not name
Subsystem of AAA028G02 (joshamilton/Hamilton_acI_2017), a genome-scale metabolic model of an organism or community that the file does not name. It holds 3 reactions and 3 genes.
The model file names no subsystems; reactions are grouped by the subsystem or pathway that their identifiers have in BiGG, VMH, KEGG or MetaCyc, so a group may be only a fragment of its pathway.

reaction | equation | compartment | EC | gene rule | PMID
rxn00484_c: L-Tryptophan decarboxy-lyase | L-Tryptophan => Tryptamine | cytosol | 4.1.1.105, 4.1.1.28 | AAA028G02_CDS_1846 | -
rxn01930_c: 3-Hydroxy-L-kynurenine hydrolase | 3-Hydroxy-L-kynurenine => L-Alanine + 3-Hydroxyanthranilate | cytosol | 3.7.1.3 | AAA028G02_CDS_1978 | -
rxn00478_c: L-tryptophan:oxygen 2,3-oxidoreductase (decyclizing) | L-Tryptophan => N-Formylkynurenine | cytosol | 1.13.11.11, 1.13.11.52 | AAA028G02_CDS_1977 | -

Genes: AAA028G02_CDS_1846, AAA028G02_CDS_1978, AAA028G02_CDS_1977